formaldehyde assimilation I (serine pathway) in an organism or community that the file does not name
Subsystem of GCA_000020225.1 (dienerlab/2026_strain_course), a genome-scale metabolic model of an organism or community that the file does not name. It holds 11 reactions and 8 genes.

- NAD + L-Malate <-> H+ + NADH + Oxaloacetate in the cytosol. (S)-malate:NAD+ oxidoreductase (EC 1.1.1.37), encoded by CP001071_1_1437.
- 2-Phospho-D-glycerate <-> H2O + Phosphoenolpyruvate in the cytosol. 2-phospho-D-glycerate hydro-lyase (phosphoenolpyruvate-forming) (EC 4.2.1.11), encoded by CP001071_1_1186 or CP001071_1_847.
- ATP + CoA + L-Malate -> Phosphate + ADP + Malyl-CoA in the cytosol. (S)-Malate:CoA ligase (ADP-forming) (EC 6.2.1.9), encoded by CP001071_1_1721 and CP001071_1_1722.
- NAD + Glycerate <-> H+ + NADH + Hydroxypyruvate in the cytosol. D-Glycerate:NAD+ 2-oxidoreductase (EC 1.1.1.29), no gene assigned.
- 2-Phospho-D-glycerate <-> 3-Phosphoglycerate in the cytosol. 2-Phospho-D-glycerate 2,3-phosphomutase (EC 5.4.2.12), encoded by CP001071_1_311 or CP001071_1_776.
- H+ + 1,3-Bisphospho-D-glycerate -> DPG in the cytosol. 3-phospho-D-glycerate 1,2-phosphomutase (EC 5.4.2.11), encoded by CP001071_1_776.
- H2O + DPG -> Phosphate + 2 H+ + 3-Phosphoglycerate in the cytosol. 2,3-bisphospho-D-glycerate 2-phosphohydrolase (EC 5.4.2.11), encoded by CP001071_1_776.
- NAD + 3-(3,5-Diiodo-4-hydroxyphenyl)lactate <-> H+ + NADH + 3,5-Diiodo-4-hydroxyphenylpyruvate in the cytosol. 3-(3,5-Diiodo-4-hydroxyphenyl)lactate:NAD+ oxidoreductase (EC 1.1.1.37), encoded by CP001071_1_1437.
- 3-Phospho-D-erythronate <-> H2O + Phosphoenol-4-deoxy-3-tetrulosonate in the cytosol. 3-Phospho-D-erythronate hydro-lyase (EC 4.2.1.11), encoded by CP001071_1_1186 or CP001071_1_847.
- H2O + Glycine + 5-10-Methylenetetrahydrofolate <-> L-Serine + Tetrahydrofolate in the cytosol. 5,10-Methylenetetrahydrofolate:glycine hydroxymethyltransferase (EC 2.1.2.1), encoded by CP001071_1_1633.
- L-Serine + H4MPT -> H2O + Glycine + 5,10-Methylenetetrahydromethanopterin in the cytosol. 5,10-methylenetetrahydromethanopterin:glycine hydroxymethyltransferase (EC 2.1.2.1), encoded by CP001071_1_1633. Closed in the default model.